One subsystem of Recon3D_consistent (saracardoso/Metabolic_Models), a genome-scale metabolic model of Homo sapiens: 4 reactions and 19 genes.
The model file names no subsystems; reactions are grouped by the subsystem or pathway that their identifiers have in BiGG, VMH, KEGG or MetaCyc, so a group may be only a fragment of its pathway.

reaction | equation | compartment | EC | gene rule | PMID
3-Hydroxybutanoate:NAD+ oxidoreductase, mitochondria | (R)-3-Hydroxybutanoate + NAD+ <-> Acetoacetate + H+ + NADH | mitochondria | 1.1.1.30 | BDH1 or BDH1 or BDH1 | -
HCO3 equilibration reaction | CO2 + H2O <-> H+ + Bicarbonate | cytosol | 4.2.1.1 | CA3 or CA12 or CA13 or CA4 or CA7 or CA14 or CA7 or CA12 or CA1 or CA9 or CA2 or CA6 | -
Acyl-CoA dehydrogenase (butanoyl-CoA), mitochondrial | Butanoyl-CoA + FAD -> Crotonoyl-CoA + FADH2 | mitochondria | 1.3.99.3, 1.3.8.1, 1.3.99.-, 1.3.3.6, 1.3.8.7 | ACAD10 or ACADSB or ACADS or ACADM or ACAD11 or ACAD8 or ACAD9 | -
3-hydroxybutyryl-CoA dehydratase, mitochondrial | Crotonoyl-CoA + H2O <-> (R)-3-Hydroxybutyryl-CoA | mitochondria | 4.2.1.55 | ECHDC2 | -

Genes: BDH1, CA3, CA12, CA13, CA4, CA7, CA14, CA1, CA9, CA2, CA6, ECHDC2, ACAD10, ACADSB, ACADS, ACADM, ACAD11, ACAD8, ACAD9

Subsystem: Butanoate metabolism